SRR9221990.asm1 (Gibbons-Lab/2021_microbiome_course_data): Sterol Biosynthesis
Organism: an organism or community that the file does not name
7 reactions and 4 genes.
The model file names no subsystems; reactions are grouped by the subsystem or pathway that their identifiers have in BiGG, VMH, KEGG or MetaCyc, so a group may be only a fragment of its pathway.

reaction | equation | compartment | EC | gene rule | PMID
HMGCOAR: Hydroxymethylglutaryl CoA reductase | CoA + R Mevalonate + 2 NADP+ ⇌ 2 H+ + Hydroxymethylglutaryl CoA + 2 NADPH | cytosol | 1.1.1.34 | k141_331_11 | -
MEVK1: Mevalonate kinase  atp | ATP + R Mevalonate → R 5 Phosphomevalonate + ADP + H+ | cytosol | 2.7.1.36 | k141_256_14 | -
PMEVK: Phosphomevalonate kinase | R 5 Phosphomevalonate + ATP → R 5 Diphosphomevalonate + ADP | cytosol | 2.7.4.2 | k141_256_12 | -
DPMVD: Diphosphomevalonate decarboxylase | R 5 Diphosphomevalonate + ATP → ADP + CO2 + Isopentenyl diphosphate + Phosphate | cytosol | 4.1.1.33 | k141_256_13 | -
MEVK2: Mevalonate kinase  ctp | CTP + R Mevalonate → R 5 Phosphomevalonate + CDP + H+ | cytosol | 2.7.1.36 | k141_256_14 | -
MEVK3: Mevalonate kinase  gtp | GTP + R Mevalonate → R 5 Phosphomevalonate + GDP + H+ | cytosol | 2.7.1.36 | k141_256_14 | -
MEVK4: Mevalonate kinase  utp | R Mevalonate + UTP → R 5 Phosphomevalonate + H+ + UDP | cytosol | 2.7.1.36 | k141_256_14 | -

Genes: k141_256_13, k141_331_11, k141_256_14, k141_256_12